Glycolysis / Gluconeogenesis in Acinetobacter baumannii TYTH-1
Subsystem of Path2Models BMID000000142674, a genome-scale metabolic model of Acinetobacter baumannii TYTH-1. It holds 31 reactions and 37 genes.
The model assigns no subsystems; reactions are grouped by the KEGG pathway of their KEGG reaction, so a group may be only a fragment of its pathway. Arrows are two-way because the pipeline did not curate directions.

- D-fructofuranose 1,6-bisphosphate(4-) <=> D-glyceraldehyde 3-phosphate + glycerone phosphate in the intracellular. D-fructose-1,6-bisphosphate D-glyceraldehyde-3-phosphate-lyase (glycerone-phosphate-forming) (EC 4.1.2.13), encoded by M3Q_1944.
- H(+) + NADH(2-) + 3-phosphonato-D-glyceroyl phosphate(4-) <=> D-glyceraldehyde 3-phosphate + NAD(+) + phosphate in the intracellular. D-glyceraldehyde-3-phosphate:NAD+ oxidoreductase (phosphorylating) (EC 1.2.1.12, 1.2.1.13, 1.2.1.59), encoded by M3Q_1532 or M3Q_3013.
- glycerone phosphate <=> D-glyceraldehyde 3-phosphate in the intracellular. D-glyceraldehyde-3-phosphate aldose-ketose-isomerase (EC 5.3.1.1), encoded by M3Q_590.
- H(+) + 3-phosphonato-D-glyceroyl phosphate(4-) + NADPH <=> NADP(+) + D-glyceraldehyde 3-phosphate + phosphate in the intracellular. D-glyceraldehyde-3-phosphate:NADP+ oxidoreductase (phosphorylating) (EC 1.2.1.13, 1.2.1.59), encoded by M3Q_1532 or M3Q_3013.
- H(+) + NADPH + acetaldehyde <=> ethanol + NADP(+) in the intracellular. Ethanol:NADP+ oxidoreductase (EC 1.1.1.1, 1.1.1.184, 1.1.1.191, 1.1.1.2, 1.1.1.21, 1.1.1.215, 1.1.1.263, 1.1.1.265, 1.1.1.283, 1.1.1.71, 1.1.1.72, 1.1.1.79, 1.1.1.91), encoded by M3Q_2161 or M3Q_2547.
- H(+) + NADH(2-) + acetaldehyde <=> ethanol + NAD(+) in the intracellular. ethanol:NAD+ oxidoreductase (EC 1.1.1.1, 1.1.1.6, 1.1.1.71, 1.1.1.78), encoded by M3Q_2161 or M3Q_2547.
- 2 H(+) + 2 ferrocytochrome c + acetaldehyde <=> 2 ferricytochrome c + ethanol in the intracellular. ethanol:cytochrome c oxidoreductase (EC 1.1.2.8), encoded by M3Q_2161 or M3Q_2547.
- 2 H(+) + 2 a reduced cytochrome cL + acetaldehyde <=> ethanol + 2 Cytochrome cL in the intracellular. ethanol:cytochrome c oxidoreductase (EC 1.1.2.7), encoded by M3Q_2161 or M3Q_2547.
- H(+) + NADH(2-) + Enzyme N6-(lipoyl)lysine <=> dihydrolipoylprotein + NAD(+) in the intracellular. enzyme N6-(dihydrolipoyl)lysine:NAD+ oxidoreductase (EC 1.8.1.4), encoded by M3Q_2089 or M3Q_3186 or M3Q_3313 or M3Q_3418 or M3Q_3187 or M3Q_3188 or M3Q_3314 or M3Q_2086 or M3Q_2087 or M3Q_2088 or M3Q_63 or M3Q_64.
- dihydrolipoylprotein + acetyl-CoA(4-) <=> CoA + [Dihydrolipoyllysine-residue acetyltransferase] S-acetyldihydrolipoyllysine in the intracellular. acetyl-CoA:enzyme N6-(dihydrolipoyl)lysine S-acetyltransferase (EC 2.3.1.12), encoded by M3Q_2088 or M3Q_63 or M3Q_2086 or M3Q_2087 or M3Q_2089 or M3Q_3186 or M3Q_3313 or M3Q_3418 or M3Q_64.
- H(+) + [Dihydrolipoyllysine-residue acetyltransferase] S-acetyldihydrolipoyllysine + Thiamine diphosphate <=> 2-Hydroxyethyl-ThPP + Enzyme N6-(lipoyl)lysine in the intracellular. R03270 (EC 1.2.4.1), encoded by M3Q_2086 or M3Q_2087 or M3Q_64 or M3Q_2088 or M3Q_2089 or M3Q_3186 or M3Q_3313 or M3Q_3418 or M3Q_63.
- H(+) + H(+) + pyruvate + Thiamine diphosphate <=> CO(2) + 2-Hydroxyethyl-ThPP in the intracellular. pyruvate:thiamin diphosphate acetaldehydetransferase (decarboxylating) (EC 1.2.4.1, 2.2.1.6, 4.1.1.1), encoded by M3Q_2086 or M3Q_2087 or M3Q_64 or M3Q_1256 or M3Q_795 or M3Q_796 or M3Q_2088 or M3Q_2089 or M3Q_3186 or M3Q_3313 or M3Q_3418 or M3Q_63.
- H(+) + oxaloacetate + GTP <=> CO(2) + GDP(2-) + phosphoenolpyruvate in the intracellular. GTP:oxaloacetate carboxy-lyase (adding GTP;phosphoenolpyruvate-forming) (EC 4.1.1.32), encoded by M3Q_3144 or M3Q_192.
- H(+) + CO(2) + phosphoenolpyruvate + IDP <=> ITP(3-) + oxaloacetate in the intracellular. ITP:oxaloacetate carboxy-lyase (adding ITP; phosphoenolpyruvate-forming) (EC 4.1.1.32, 4.1.1.49), encoded by M3Q_3144 or M3Q_192.
- CO(2) + ADP + phosphoenolpyruvate <=> ATP + oxaloacetate in the intracellular. ATP:oxaloacetate carboxy-lyase (transphosphorylating;phosphoenolpyruvate-forming) (EC 4.1.1.49), encoded by M3Q_192 or M3Q_3144.
- H(+) + CO(2) + reduced ferredoxin + acetyl-CoA(4-) <=> CoA + oxidized ferredoxin + pyruvate in the intracellular. pyruvate:ferredoxin 2-oxidoreductase (CoA-acetylating) (EC 1.2.7.-, 1.2.7.1), encoded by M3Q_2086 or M3Q_2087 or M3Q_2088 or M3Q_2089 or M3Q_3186 or M3Q_3313 or M3Q_3418 or M3Q_63 or M3Q_64.
- pyruvate + ATP <=> H(+) + ADP + phosphoenolpyruvate in the intracellular. ATP:pyruvate 2-O-phosphotransferase (EC 2.7.1.40), encoded by M3Q_752 or M3Q_2614.
- H2O + phosphoenolpyruvate <=> 2-phospho-D-glycerate in the intracellular. 2-phospho-D-glycerate hydro-lyase (phosphoenolpyruvate-forming) (EC 4.2.1.11), encoded by M3Q_2354.
- 3-phospho-D-glycerate <=> 2-phospho-D-glycerate in the intracellular. 2-Phospho-D-glycerate 2,3-phosphomutase (EC 5.4.2.1, 5.4.2.4), encoded by M3Q_2294 or M3Q_498.
- H(+) + NADH(2-) + pyruvate <=> (S)-lactate + NAD(+) in the intracellular. (S)-Lactate:NAD+ oxidoreductase (EC 1.1.1.27), encoded by M3Q_306.
- H2O + D-fructofuranose 1,6-bisphosphate(4-) <=> beta-D-fructofuranose 6-phosphate(2-) + phosphate in the intracellular. D-Fructose-1,6-bisphosphate 1-phosphohydrolase (EC 3.1.3.11), encoded by M3Q_3072.
- beta-D-fructofuranose 6-phosphate(2-) <=> alpha-D-glucose 6-phosphate(2-) in the intracellular. alpha-D-Glucose 6-phosphate ketol-isomerase (EC 5.3.1.9), encoded by M3Q_300.
- alpha-D-glucose 6-phosphate(2-) <=> alpha-D-glucose 1-phosphate(2-) in the intracellular. alpha-D-Glucose 1-phosphate 1,6-phosphomutase (EC 5.4.2.10, 5.4.2.2, 5.4.2.5, 5.4.2.6, 5.4.2.8), encoded by M3Q_1083.
- alpha-D-glucose 6-phosphate(2-) <=> beta-D-glucose 6-phosphate(2-) in the intracellular. alpha-D-Glucose 6-phosphate ketol-isomerase (EC 5.1.3.15, 5.3.1.9), encoded by M3Q_300.
- beta-D-fructofuranose 6-phosphate(2-) <=> beta-D-glucose 6-phosphate(2-) in the intracellular. D-glucose-6-phosphate aldose-ketose-isomerase (EC 5.3.1.9), encoded by M3Q_300.
- H(+) + D-fructofuranose 1,6-bisphosphate(4-) + ADP <=> ATP + beta-D-fructofuranose 6-phosphate(2-) in the intracellular. ATP:D-fructose-6-phosphate 1-phosphotransferase (EC 2.7.1.11), encoded by M3Q_3072.
- H(+) + AMP + D-fructofuranose 1,6-bisphosphate(4-) <=> ADP + beta-D-fructofuranose 6-phosphate(2-) in the intracellular. ADP:D-fructose-6-phosphate 1-phosphotransferase (EC 2.7.1.146), encoded by M3Q_3072.
- beta-D-glucose <=> alpha-D-glucose in the intracellular. D-glucose 1-epimerase (EC 5.1.3.3), encoded by M3Q_1263.
- 3-phosphonato-D-glyceroyl phosphate(4-) + ADP <=> 3-phospho-D-glycerate + ATP in the intracellular. ATP:3-phospho-D-glycerate 1-phosphotransferase (EC 2.7.2.3), encoded by M3Q_1942.
- diphosphate(3-) + AMP + acetyl-CoA(4-) <=> CoA + acetate + ATP in the intracellular. Acetate:CoA ligase (AMP-forming) (EC 6.2.1.1), encoded by M3Q_2595 or M3Q_337 or M3Q_44.
- CoA + acetate + ATP <=> acetyl-CoA(4-) + ADP + phosphate in the intracellular. Acetate:CoA ligase (ADP-forming) (EC 6.2.1.13), encoded by M3Q_2595 or M3Q_337 or M3Q_44.